A KEGG organism pathway
Organism: Chlamydia trachomatis A/5291 (Prokaryotes > Bacteria > Chlamydiota > Chlamydia)
The steps and any description are KEGG's general ones. This genome's genes are matched to them by orthology.

Reaction sequence 1:
1) beta-D-Glucose 6-phosphate <=> D-Glucono-1,5-lactone 6-phosphate. beta-D-Glucose 6-phosphate + NADP+ <=> D-Glucono-1,5-lactone 6-phosphate + NADPH + H+ (R02736, EC 1.1.1.363, 1.1.1.49). Catalysed by glucose-6-phosphate 1-dehydrogenase: A5291_00197. Alternatively: beta-D-Glucose 6-phosphate + NAD+ <=> D-Glucono-1,5-lactone 6-phosphate + NADH + H+ (R10907, EC 1.1.1.363). Catalysed by glucose-6-phosphate 1-dehydrogenase: A5291_00197.
2) D-Glucono-1,5-lactone 6-phosphate <=> 6-Phospho-D-gluconate. D-Glucono-1,5-lactone 6-phosphate + H2O <=> 6-Phospho-D-gluconate (R02035, EC 3.1.1.31). Catalysed by 6-phosphogluconolactonase: A5291_00198.
3) 6-Phospho-D-gluconate <=> D-Ribulose 5-phosphate. 6-Phospho-D-gluconate + NADP+ <=> D-Ribulose 5-phosphate + CO2 + NADPH + H+ (R01528, EC 1.1.1.44). Catalysed by 6-phosphogluconate dehydrogenase: A5291_00067. Alternatively: 6-Phospho-D-gluconate + NAD+ <=> D-Ribulose 5-phosphate + CO2 + NADH + H+ (R10221, EC 1.1.1.343). Catalysed by 6-phosphogluconate dehydrogenase: A5291_00067.
4) D-Ribulose 5-phosphate <=> D-Xylulose 5-phosphate (R01529, EC 5.1.3.1). Catalysed by ribulose-phosphate 3-epimerase: A5291_00124.
5) From the product of step 3: D-Ribulose 5-phosphate <=> D-Ribose 5-phosphate. D-Ribose 5-phosphate <=> D-Ribulose 5-phosphate (R01056, EC 5.3.1.6). Catalysed by ribose 5-phosphate isomerase A: A5291_00227.
6) D-Ribose 5-phosphate + D-Xylulose 5-phosphate <=> Sedoheptulose 7-phosphate + D-Glyceraldehyde 3-phosphate. Sedoheptulose 7-phosphate + D-Glyceraldehyde 3-phosphate <=> D-Ribose 5-phosphate + D-Xylulose 5-phosphate (R01641, EC 2.2.1.1). Catalysed by transketolase: A5291_00810.
7) Sedoheptulose 7-phosphate + D-Glyceraldehyde 3-phosphate <=> D-Erythrose 4-phosphate + D-Fructose 6-phosphate (R08575, EC 2.2.1.2). Catalysed by transaldolase: A5291_00329.
8) D-Erythrose 4-phosphate + D-Xylulose 5-phosphate <=> D-Fructose 6-phosphate + D-Glyceraldehyde 3-phosphate. D-Fructose 6-phosphate + D-Glyceraldehyde 3-phosphate <=> D-Erythrose 4-phosphate + D-Xylulose 5-phosphate (R01067, EC 2.2.1.1). Catalysed by transketolase: A5291_00810.
9) D-Fructose 6-phosphate <=> alpha-D-Glucose 6-phosphate. alpha-D-Glucose 6-phosphate <=> D-Fructose 6-phosphate (R13199, EC 5.3.1.9). Catalysed by glucose-6-phosphate isomerase: A5291_00404.
10) alpha-D-Glucose 6-phosphate <=> beta-D-Glucose 6-phosphate (R02739, EC 5.3.1.9). Catalysed by glucose-6-phosphate isomerase: A5291_00404.

Reaction sequence 2 (genes listed for only part of it):
1) CO2 + D-Ribulose 1,5-bisphosphate <=> 3-Phospho-D-glycerate. Reaction R00024. No gene is listed for this step.
2) 3-Phospho-D-glycerate <=> 3-Phospho-D-glyceroyl phosphate. ATP + 3-Phospho-D-glycerate <=> ADP + 3-Phospho-D-glyceroyl phosphate (R01512, EC 2.7.2.3). Catalysed by phosphoglycerate kinase: A5291_00745.
3) 3-Phospho-D-glyceroyl phosphate <=> D-Glyceraldehyde 3-phosphate. D-Glyceraldehyde 3-phosphate + Orthophosphate + NAD+ <=> 3-Phospho-D-glyceroyl phosphate + NADH + H+ (R01061, EC 1.2.1.12). Catalysed by glyceraldehyde 3-phosphate dehydrogenase (phosphorylating): A5291_00545.
4) D-Glyceraldehyde 3-phosphate <=> Glycerone phosphate (R01015, EC 5.3.1.1). Catalysed by triosephosphate isomerase (TIM): A5291_00348.
5) D-Glyceraldehyde 3-phosphate + Glycerone phosphate <=> D-Fructose 1,6-bisphosphate. D-Fructose 1,6-bisphosphate <=> Glycerone phosphate + D-Glyceraldehyde 3-phosphate (R01068, EC 4.1.2.13). Catalysed by fructose-bisphosphate aldolase, class I: A5291_00229.
6) D-Fructose 1,6-bisphosphate <=> D-Fructose 6-phosphate. Reaction R00762. No gene is listed for this step.
7) D-Fructose 6-phosphate + D-Glyceraldehyde 3-phosphate <=> D-Erythrose 4-phosphate + D-Xylulose 5-phosphate. Reaction R01067 (A5291_00810), as in step 8 of reaction sequence 1.
8) D-Erythrose 4-phosphate + Glycerone phosphate <=> Sedoheptulose 1,7-bisphosphate. Sedoheptulose 1,7-bisphosphate <=> Glycerone phosphate + D-Erythrose 4-phosphate (R01829, EC 4.1.2.13). Catalysed by fructose-bisphosphate aldolase, class I: A5291_00229.
9) From the product of step 7: D-Erythrose 4-phosphate + D-Fructose 6-phosphate <=> Sedoheptulose 7-phosphate + D-Glyceraldehyde 3-phosphate. Reaction R08575 (A5291_00329), as in step 7 of reaction sequence 1.
10) From the product of step 8: Sedoheptulose 1,7-bisphosphate <=> Sedoheptulose 7-phosphate. Reaction R01845. No gene is listed for this step.
11) Sedoheptulose 7-phosphate + D-Glyceraldehyde 3-phosphate <=> D-Ribose 5-phosphate + D-Xylulose 5-phosphate. Reaction R01641 (A5291_00810), as in step 6 of reaction sequence 1.
12) D-Ribose 5-phosphate <=> D-Ribulose 5-phosphate. Reaction R01056 (A5291_00227), as in step 5 of reaction sequence 1.
13) From the product of step 11: D-Xylulose 5-phosphate <=> D-Ribulose 5-phosphate. Reaction R01529 (A5291_00124), as in step 4 of reaction sequence 1.
14) D-Ribulose 5-phosphate <=> D-Ribulose 1,5-bisphosphate. Reaction R01523. No gene is listed for this step.

Further reactions:
- Acetyl-CoA <=> Malonyl-CoA. ATP + Acetyl-CoA + HCO3- <=> ADP + Orthophosphate + Malonyl-CoA (R00742, EC 6.4.1.2). Catalysed by acetyl-CoA carboxylase, biotin carboxylase subunit: A5291_00127; acetyl-CoA carboxylase carboxyl transferase subunit alpha: A5291_00281; acetyl-CoA carboxylase carboxyl transferase subunit beta: A5291_00309; acetyl-CoA carboxylase biotin carboxyl carrier protein: A5291_00126.
- Succinate <=> Fumarate. Quinone + Succinate <=> Hydroquinone + Fumarate (R02164, EC 1.3.5.1). Catalysed by succinate dehydrogenase flavoprotein subunit: A5291_00634; succinate dehydrogenase iron-sulfur subunit: A5291_00632; succinate dehydrogenase cytochrome b subunit: A5291_00635.
- Fumarate <=> (S)-Malate. (S)-Malate <=> Fumarate + H2O (R01082, EC 4.2.1.2). Catalysed by fumarate hydratase, class II: A5291_00921.
- Oxaloacetate <=> (S)-Malate. (S)-Malate + NAD+ <=> Oxaloacetate + NADH + H+ (R00342, EC 1.1.1.37). Catalysed by malate dehydrogenase: A5291_00402.
- Succinate <=> Succinyl-CoA. ATP + Succinate + CoA <=> ADP + Orthophosphate + Succinyl-CoA (R00405, EC 6.2.1.5). Catalysed by succinyl-CoA synthetase alpha subunit: A5291_00886; succinyl-CoA synthetase beta subunit: A5291_00885.
- Glycine <=> L-Serine. 5,10-Methylenetetrahydrofolate + Glycine + H2O <=> Tetrahydrofolate + L-Serine (R00945, EC 2.1.2.1). Catalysed by glycine hydroxymethyltransferase: A5291_00464.
- 2-Phospho-D-glycerate <=> Phosphoenolpyruvate. 2-Phospho-D-glycerate <=> Phosphoenolpyruvate + H2O (R00658, EC 4.2.1.11). Catalysed by enolase 1/2/3: A5291_00628.
- 10-Formyltetrahydrofolate <=> 5,10-Methenyltetrahydrofolate. 5,10-Methenyltetrahydrofolate + H2O <=> 10-Formyltetrahydrofolate + H+ (R01655, EC 3.5.4.9). Catalysed by methylenetetrahydrofolate dehydrogenase (NADP+) / methenyltetrahydrofolate cyclohydrolase: A5291_00082.
- 5,10-Methenyltetrahydrofolate <=> 5,10-Methylenetetrahydrofolate. 5,10-Methylenetetrahydrofolate + NADP+ <=> 5,10-Methenyltetrahydrofolate + NADPH (R01220, EC 1.5.1.5). Catalysed by methylenetetrahydrofolate dehydrogenase (NADP+) / methenyltetrahydrofolate cyclohydrolase: A5291_00082.
- (2R)-3-Sulfolactate <=> 3-Sulfopyruvate. (2R)-3-Sulfolactate + NAD+ <=> 3-Sulfopyruvate + NADH + H+ (R07136, EC 1.1.1.37). Catalysed by malate dehydrogenase: A5291_00402.
- L-Aspartate <=> 4-Phospho-L-aspartate. ATP + L-Aspartate <=> ADP + 4-Phospho-L-aspartate (R00480, EC 2.7.2.4). Catalysed by aspartate kinase: A5291_00386.
- 4-Phospho-L-aspartate <=> L-Aspartate 4-semialdehyde. L-Aspartate 4-semialdehyde + Orthophosphate + NADP+ <=> 4-Phospho-L-aspartate + NADPH + H+ (R02291, EC 1.2.1.11). Catalysed by aspartate-semialdehyde dehydrogenase: A5291_00387.
- D-Fructose 6-phosphate <=> D-Fructose 1,6-bisphosphate. ATP + D-Fructose 6-phosphate <=> ADP + D-Fructose 1,6-bisphosphate (R00756, EC 2.7.1.11). Catalysed by 6-phosphofructokinase 1: A5291_00217.
- Sulfite <=> Hydrogen sulfide. Hydrogen sulfide + 3 NADP+ + 3 H2O <=> Sulfite + 3 NADPH + 3 H+ (R00858, EC 1.8.1.2). Catalysed by sulfite reductase (NADPH) flavoprotein alpha-component: A5291_00467.
- Pyruvate <=> Phosphoenolpyruvate. ATP + Pyruvate <=> ADP + Phosphoenolpyruvate (R00200, EC 2.7.1.40). Catalysed by pyruvate kinase: A5291_00353.
- Pyruvate <=> Acetyl-CoA. Pyruvate + CoA + NAD+ <=> Acetyl-CoA + CO2 + NADH + H+ (R00209, EC 1.2.1.104). Catalysed by pyruvate dehydrogenase E1 component subunit alpha: A5291_00261; pyruvate dehydrogenase E1 component subunit beta: A5291_00262; dihydrolipoyl dehydrogenase: A5291_00598; pyruvate dehydrogenase E2 component (dihydrolipoyllysine-residue acetyltransferase): A5291_00263.
- Oxaloacetate <=> Phosphoenolpyruvate. GTP + Oxaloacetate <=> GDP + Phosphoenolpyruvate + CO2 (R00431, EC 4.1.1.32). Catalysed by phosphoenolpyruvate carboxykinase (GTP): A5291_00763.
- Oxaloacetate <=> Phosphoenolpyruvate. ITP + Oxaloacetate <=> IDP + Phosphoenolpyruvate + CO2 (R00726, EC 4.1.1.32). Catalysed by phosphoenolpyruvate carboxykinase (GTP): A5291_00763.
- 2-Oxoglutarate <=> Succinyl-CoA. 2-Oxoglutarate + CoA + NAD+ <=> Succinyl-CoA + CO2 + NADH + H+ (R08549, EC 1.2.1.105). Catalysed by 2-oxoglutarate dehydrogenase E1 component: A5291_00056; dihydrolipoyl dehydrogenase: A5291_00598; 2-oxoglutarate dehydrogenase E2 component (dihydrolipoamide succinyltransferase): A5291_00057, A5291_00427.
- L-Glutamate <=> L-Glutamyl-tRNA(Glu). tRNA(Glu) + L-Glutamate + ATP <=> L-Glutamyl-tRNA(Glu) + Diphosphate + AMP (R05578, EC 6.1.1.17). Catalysed by glutamyl-tRNA synthetase: A5291_00478.
- L-Glutamyl-tRNA(Glu) <=> (S)-4-Amino-5-oxopentanoate. L-Glutamyl-tRNA(Glu) + NADPH + H+ <=> (S)-4-Amino-5-oxopentanoate + tRNA(Glu) + NADP+ (R04109, EC 1.2.1.70). Catalysed by glutamyl-tRNA reductase: A5291_00710.
- (S)-4-Amino-5-oxopentanoate <=> 5-Aminolevulinate. 5-Aminolevulinate <=> (S)-4-Amino-5-oxopentanoate (R02272, EC 5.4.3.8). Catalysed by glutamate-1-semialdehyde 2,1-aminomutase: A5291_00224.
- 5-Aminolevulinate <=> Porphobilinogen. 2 5-Aminolevulinate <=> Porphobilinogen + 2 H2O (R00036, EC 4.2.1.24). Catalysed by porphobilinogen synthase: A5291_00678.
- Porphobilinogen <=> Hydroxymethylbilane. 4 Porphobilinogen + H2O <=> Hydroxymethylbilane + 4 Ammonia (R00084, EC 2.5.1.61). Catalysed by hydroxymethylbilane synthase: A5291_00315.
- Hydroxymethylbilane <=> Uroporphyrinogen III. Hydroxymethylbilane <=> Uroporphyrinogen III + H2O (R03165, EC 4.2.1.75). Catalysed by uroporphyrinogen-III synthase: A5291_00465.
- D-Fructose 6-phosphate <=> D-Fructose 1,6-bisphosphate. Diphosphate + D-Fructose 6-phosphate <=> Orthophosphate + D-Fructose 1,6-bisphosphate (R00764, EC 2.7.1.90). Catalysed by diphosphate-dependent phosphofructokinase: A5291_00219.
- L-Serine <=> 5,10-Methylenetetrahydromethanopterin. L-Serine + 5,6,7,8-Tetrahydromethanopterin <=> 5,10-Methylenetetrahydromethanopterin + Glycine + H2O (R09099, EC 2.1.2.1). Catalysed by glycine hydroxymethyltransferase: A5291_00464.
- 2-Phospho-D-glycerate <=> 3-Phospho-D-glycerate (R01518, EC 5.4.2.11). Catalysed by 2,3-bisphosphoglycerate-dependent phosphoglycerate mutase: A5291_00775.
- alpha-D-Glucose 6-phosphate <=> beta-D-Fructose 6-phosphate (R02740, EC 5.3.1.9). Catalysed by glucose-6-phosphate isomerase: A5291_00404.
- 4-Hydroxybenzoate <=> Phenol. 4-Hydroxybenzoate <=> Phenol + CO2 (R01238, EC 4.1.1.61). Catalysed by flavin prenyltransferase: A5291_00234; 4-hydroxybenzoate decarboxylase subunit C: A5291_00087.
- L-Aspartate 4-semialdehyde <=> (2S,4S)-4-Hydroxy-2,3,4,5-tetrahydrodipicolinate. L-Aspartate 4-semialdehyde + Pyruvate <=> (2S,4S)-4-Hydroxy-2,3,4,5-tetrahydrodipicolinate + H2O (R10147, EC 4.3.3.7). Catalysed by 4-hydroxy-tetrahydrodipicolinate synthase: A5291_00385.
- 3'-Phosphoadenylyl sulfate <=> Adenylyl sulfate. 3'-Phosphoadenylyl sulfate + H2O <=> Adenylyl sulfate + Orthophosphate (R00508, EC 3.1.3.7). Catalysed by 3'(2'), 5'-bisphosphate nucleotidase: A5291_00835.
- D-Fructose 1-phosphate <=> Glycerone phosphate. D-Fructose 1-phosphate <=> Glycerone phosphate + D-Glyceraldehyde (R02568, EC 4.1.2.13). Catalysed by fructose-bisphosphate aldolase, class I: A5291_00229.
- LL-2,6-Diaminoheptanedioate <=> meso-2,6-Diaminoheptanedioate (R02735, EC 5.1.1.7). Catalysed by diaminopimelate epimerase: A5291_00462.
- 2,3,4,5-Tetrahydrodipicolinate <=> (2S,4S)-4-Hydroxy-2,3,4,5-tetrahydrodipicolinate. 2,3,4,5-Tetrahydrodipicolinate + NAD+ + H2O <=> (2S,4S)-4-Hydroxy-2,3,4,5-tetrahydrodipicolinate + NADH + H+ (R04198, EC 1.17.1.8). Catalysed by 4-hydroxy-tetrahydrodipicolinate reductase: A5291_00388.
- 2,3,4,5-Tetrahydrodipicolinate <=> (2S,4S)-4-Hydroxy-2,3,4,5-tetrahydrodipicolinate. 2,3,4,5-Tetrahydrodipicolinate + NADP+ + H2O <=> (2S,4S)-4-Hydroxy-2,3,4,5-tetrahydrodipicolinate + NADPH + H+ (R04199, EC 1.17.1.8). Catalysed by 4-hydroxy-tetrahydrodipicolinate reductase: A5291_00388.

This pathway is Microbial metabolism in diverse environments - Chlamydia trachomatis A/5291.
KEGG pathway ctrx01120
Class: Pathway map

Modules complete in this genome:
- Pentose phosphate pathway (Pentose phosphate cycle) (M00004)
- Pentose phosphate pathway, oxidative phase, glucose-6P => ribulose-5P (M00006)
- Pentose phosphate pathway, non-oxidative phase, fructose-6P => ribose-5P (M00007)
